# Cardiolipin Biosynthesis CL(15:0/i-17:0/18:2(9Z,11Z)/i-22:0) (SMP0301206)

Organism: Mus musculus
Category: Metabolite Pathway / Metabolic

## Summary
Cardiolipin (CL) is an important component of the inner mitochondrial membrane where it constitutes about 20% of the total lipid composition. It is essential for the optimal function of numerous enzymes that are involved in mitochondrial energy metabolism (Wikipedia). Cardiolipin biosynthesis occurs mainly in the mitochondria, but there also exists an alternative synthesis route for CDP-diacylglycerol that takes place in the endoplasmic reticulum. This second route may supplement this pathway. All membrane-localized enzymes are coloured dark green in the image. First, dihydroxyacetone phosphate (or glycerone phosphate) from glycolysis is used by the cytosolic enzyme glycerol-3-phosphate dehydrogenase [NAD(+)] to synthesize sn-glycerol 3-phosphate. Second, the mitochondrial outer membrane enzyme glycerol-3-phosphate acyltransferase esterifies an acyl-group to the sn-1 position of sn-glycerol 3-phosphate to form 1-acyl-sn-glycerol 3-phosphate (lysophosphatidic acid or LPA). Third, the enzyme 1-acyl-sn-glycerol-3-phosphate acyltransferase converts LPA into phosphatidic acid (PA or 1,2-diacyl-sn-glycerol 3-phosphate) by esterifying an acyl-group to the sn-2 position of the glycerol backbone. PA is then transferred to the inner mitochondrial membrane to continue cardiolipin synthesis. Fourth, magnesium-dependent phosphatidate cytidylyltransferase catalyzes the conversion of PA into CDP-diacylglycerol. Fifth, CDP-diacylglycerol--glycerol-3-phosphate 3-phosphatidyltransferase synthesizes phosphatidylglycerophosphate (PGP). Sixth, phosphatidylglycerophosphatase and protein-tyrosine phosphatase dephosphorylates PGP to form phosphatidylglycerol (PG). Last, cardiolipin synthase catalyzes the synthesis of cardiolipin by transferring a phosphatidyl group from a second CDP-diacylglycerol to PG. It requires a divalent metal cation cofactor.

## Proteins
Glycerol-3-phosphate dehydrogenase [NAD(+)], cytoplasmic (Gpd1, P13707); Glycerol-3-phosphate dehydrogenase [NAD(+)], cytoplasmic (Gpd1, Q5DTS5); 1-Acyl-sn-glycerol-3-phosphate acyltransferase epsilon (Agpat5, Q9D1E8); 1-acyl-sn-glycerol-3-phosphate acyltransferase epsilon (Agpat5, Q8CGN6); Phosphatidate cytidylyltransferase 2 (Cds2, Q99L43); Phosphatidate cytidylyltransferase 2 (Cds2, Q6NSU1); CDP-diacylglycerol--glycerol-3-phosphate 3-phosphatidyltransferase, mitochondrial (Pgs1, Q8BHF7); CDP-diacylglycerol--glycerol-3-phosphate 3-phosphatidyltransferase, mitochondrial (Pgs1, Q8R4R7); Phosphatidylglycerophosphatase and protein-tyrosine phosphatase 1 (Ptpmt1, Q66GT5); Phosphatidylglycerophosphatase and protein-tyrosine phosphatase 1 (Ptpmt1, Q9D622); Glycerol-3-phosphate acyltransferase; Cardiolipin synthase

## Genes in the diagram
Gpam, Crls1

## Metabolites
CDP-DG(15:0/15:0); Coenzyme A; Cytidine monophosphate; Cytidine triphosphate; Dihydroxyacetone phosphate; Glycerol 3-phosphate; Hydrogen Ion; LysoPA(15:0/0:0); NAD; NADH; Oleoyl-CoA; PA(15:0/15:0); PG(16:0/16:0); PGP(15:0/15:0); Phosphate; Pyrophosphate; Tetradecanoyl-CoA ; Water

## Reactions among these elements
1. Dihydroxyacetone phosphate + NADH => Glycerol 3-phosphate + NAD; catalysed by Glycerol-3-phosphate dehydrogenase [NAD(+)], cytoplasmic (Gpd1)
2. CDP-DG(15:0/15:0) + Glycerol 3-phosphate => PGP(15:0/15:0) + Cytidine monophosphate; catalysed by CDP-diacylglycerol--glycerol-3-phosphate 3-phosphatidyltransferase, mitochondrial

## References
PMID 3027100, PMID 3755721, PMID 3015943, PMID 1721057, PMID 16682971, PMID 16141072